Cardiolipin Biosynthesis CL(a-13:0/i-21:0/a-13:0/a-17:0)[rac] (SMP0481370)

Organism: Homo sapiens
Category: Metabolite Pathway / Metabolic

Summary:
Cardiolipin (CL) is an important component of the inner mitochondrial membrane where it constitutes about 20% of the total lipid composition. It is essential for the optimal function of numerous enzymes that are involved in mitochondrial energy metabolism (Wikipedia). Cardiolipin biosynthesis occurs mainly in the mitochondria, but there also exists an alternative synthesis route for CDP-diacylglycerol that takes place in the endoplasmic reticulum. This second route may supplement this pathway. All membrane-localized enzymes are coloured dark green in the image. First, dihydroxyacetone phosphate (or glycerone phosphate) from glycolysis is used by the cytosolic enzyme glycerol-3-phosphate dehydrogenase [NAD(+)] to synthesize sn-glycerol 3-phosphate. Second, the mitochondrial outer membrane enzyme glycerol-3-phosphate acyltransferase esterifies an acyl-group to the sn-1 position of sn-glycerol 3-phosphate to form 1-acyl-sn-glycerol 3-phosphate (lysophosphatidic acid or LPA). Third, the enzyme 1-acyl-sn-glycerol-3-phosphate acyltransferase converts LPA into phosphatidic acid (PA or 1,2-diacyl-sn-glycerol 3-phosphate) by esterifying an acyl-group to the sn-2 position of the glycerol backbone. PA is then transferred to the inner mitochondrial membrane to continue cardiolipin synthesis. Fourth, magnesium-dependent phosphatidate cytidylyltransferase catalyzes the conversion of PA into CDP-diacylglycerol. Fifth, CDP-diacylglycerol--glycerol-3-phosphate 3-phosphatidyltransferase synthesizes phosphatidylglycerophosphate (PGP). Sixth, phosphatidylglycerophosphatase and protein-tyrosine phosphatase dephosphorylates PGP to form phosphatidylglycerol (PG). Last, cardiolipin synthase catalyzes the synthesis of cardiolipin by transferring a phosphatidyl group from a second CDP-diacylglycerol to PG. It requires a divalent metal cation cofactor.

Reactions among these elements:
1. Dihydroxyacetone phosphate + NADH => Glycerol 3-phosphate + NAD; catalysed by Glycerol-3-phosphate dehydrogenase [NAD(+)], cytoplasmic (GPD1)
2. Anteisotridecanoyl-CoA + Glycerol 3-phosphate => Coenzyme A + LysoPA(a-13:0/0:0); catalysed by Glycerol-3-phosphate acyltransferase (GPAM)
3. LysoPA(a-13:0/0:0) + Isoheneicosanoyl-CoA => PA(a-13:0/i-21:0) + Coenzyme A; catalysed by 1-Acyl-sn-glycerol-3-phosphate acyltransferase epsilon (AGPAT5)
4. Cytidine triphosphate + PA(a-13:0/i-21:0) => Pyrophosphate + CDP-DG(a-13:0/i-21:0); catalysed by Phosphatidate cytidylyltransferase 2 (CDS2)
5. CDP-DG(a-13:0/i-21:0) + Glycerol 3-phosphate => PGP(a-13:0/i-21:0) + Cytidine monophosphate; catalysed by CDP-diacylglycerol--glycerol-3-phosphate 3-phosphatidyltransferase, mitochondrial (PGS1)

Proteins:
Glycerol-3-phosphate dehydrogenase [NAD(+)], cytoplasmic (GPD1, P21695); 1-Acyl-sn-glycerol-3-phosphate acyltransferase epsilon (AGPAT5, Q9NUQ2); Phosphatidate cytidylyltransferase 2 (CDS2, O95674); CDP-diacylglycerol--glycerol-3-phosphate 3-phosphatidyltransferase, mitochondrial (PGS1, Q32NB8); Phosphatidylglycerophosphatase and protein-tyrosine phosphatase 1 (PTPMT1, Q8WUK0); Cardiolipin synthase (CRLS1, Q9UJA2); Glycerol-3-phosphate acyltransferase

Genes in the diagram:
GPAM

Metabolites:
Anteisotridecanoyl-CoA; CDP-DG(a-13:0/a-17:0); CDP-DG(a-13:0/i-21:0); Coenzyme A; Cytidine monophosphate; Cytidine triphosphate; Dihydroxyacetone phosphate; Glycerol 3-phosphate; Hydrogen Ion; Isoheneicosanoyl-CoA; LysoPA(a-13:0/0:0); NAD; NADH; PA(a-13:0/i-21:0); PG(16:0/16:0); PGP(a-13:0/i-21:0); Phosphate; Pyrophosphate; Water

References:
PMID 16678169, PMID 21173190, PMID 22409430, PMID 18238778, PMID 24549054, PMID 7772607, PMID 14702039, PMID 17974005